A KEGG organism pathway
Organism: Onychostoma macrolepis (Eukaryotes > Animals > Fishes > Cypriniformes) (part 7 of 14)
Genes are placed on KEGG's reference pathway by orthology. The organism may not use every step.

## Further reactions
5-Dehydroepisterol <=> 24-Methylenecholesterol (R07492, EC 1.3.1.21). Catalysed by 7-dehydrocholesterol reductase: dhcr7.
24-Methylenecholesterol <=> Campesterol. 24-Methylenecholesterol + NADPH + H+ <=> Campesterol + NADP+ (R07493, EC 1.3.1.-). Catalysed by Delta24-sterol reductase: dhcr24.
(3S)-Citramalyl-CoA <=> Acetyl-CoA + Pyruvate (R00237, EC 4.1.3.25). Catalysed by (S)-citramalyl-CoA lyase: clybl (131547028).
OPC8-CoA <=> trans-2-Enoyl-OPC8-CoA. OPC8-CoA + FAD <=> trans-2-Enoyl-OPC8-CoA + FADH2 (R07888, EC 1.3.3.6). Catalysed by acyl-CoA oxidase: acox1, acox3.
3-Oxo-OPC8-CoA <=> OPC6-CoA. OPC6-CoA + Acetyl-CoA <=> CoA + 3-Oxo-OPC8-CoA (R07891, EC 2.3.1.16). Catalysed by acetyl-CoA acyltransferase 1: acaa1.
OPC6-CoA <=> trans-2-Enoyl-OPC6-CoA. OPC6-CoA + FAD <=> trans-2-Enoyl-OPC6-CoA + FADH2 (R07892, EC 1.3.3.6). Catalysed by acyl-CoA oxidase: acox1, acox3.
3-Oxo-OPC6-CoA <=> OPC4-CoA. OPC4-CoA + Acetyl-CoA <=> CoA + 3-Oxo-OPC6-CoA (R07895, EC 2.3.1.16). Catalysed by acetyl-CoA acyltransferase 1: acaa1.
OPC4-CoA <=> trans-2-Enoyl-OPC4-CoA. OPC4-CoA + FAD <=> trans-2-Enoyl-OPC4-CoA + FADH2 (R07896, EC 1.3.3.6). Catalysed by acyl-CoA oxidase: acox1, acox3.
3-Oxo-OPC4-CoA <=> (+)-7-Isojasmonic acid CoA. (+)-7-Isojasmonic acid CoA + Acetyl-CoA <=> CoA + 3-Oxo-OPC4-CoA (R07899, EC 2.3.1.16). Catalysed by acetyl-CoA acyltransferase 1: acaa1.
Pyruvate <=> Oxaloacetate. ATP + Pyruvate + HCO3- <=> ADP + Orthophosphate + Oxaloacetate (R00344, EC 6.4.1.1). Catalysed by pyruvate carboxylase: pcxa (131528283), pcxb (131543730).
Citrate <=> Acetyl-CoA. ATP + Citrate + CoA <=> ADP + Orthophosphate + Acetyl-CoA + Oxaloacetate (R00352, EC 2.3.3.8). Catalysed by ATP citrate (pro-S)-lyase: aclya (131537731), aclyb (131550649).
(2S)-Ethylmalonyl-CoA <=> (2R)-Ethylmalonyl-CoA (R09979, EC 5.1.99.1). Catalysed by methylmalonyl-CoA/ethylmalonyl-CoA epimerase: mcee.
2-Oxoglutarate <=> L-Glutamate. L-Glutamate + NADP+ + H2O <=> 2-Oxoglutarate + Ammonia + NADPH + H+ (R00248, EC 1.4.1.3). Catalysed by glutamate dehydrogenase (NAD(P)+): glud1b (131551017), glud1a (131551830).
D-Erythrose 4-phosphate + Glycerone phosphate <=> Sedoheptulose 1,7-bisphosphate. Sedoheptulose 1,7-bisphosphate <=> Glycerone phosphate + D-Erythrose 4-phosphate (R01829, EC 4.1.2.13). Catalysed by fructose-bisphosphate aldolase, class I: aldocb, aldoaa, aldoab, aldob, aldoca.
3-Methyl-2-oxobutanoic acid <=> L-Valine. L-Valine + 2-Oxoglutarate <=> 3-Methyl-2-oxobutanoic acid + L-Glutamate (R01214, EC 2.6.1.42). Catalysed by branched-chain amino acid aminotransferase: bcat2, bcat1.
(S)-3-Methyl-2-oxopentanoic acid <=> L-Isoleucine. L-Isoleucine + 2-Oxoglutarate <=> (S)-3-Methyl-2-oxopentanoic acid + L-Glutamate (R02199, EC 2.6.1.42). Catalysed by branched-chain amino acid aminotransferase: bcat2, bcat1.
L-Histidinol phosphate <=> L-Histidinol. L-Histidinol phosphate + H2O <=> L-Histidinol + Orthophosphate (R03013, EC 3.1.3.15). Catalysed by histidinol-phosphatase: 131523532.
D-Glycerate <=> 2-Phospho-D-glycerate. D-Glycerate + ATP <=> 2-Phospho-D-glycerate + ADP (R08572, EC 2.7.1.165). Catalysed by glycerate 2-kinase: glyctk (131542838).
L-Glutamate <=> L-Glutamyl-tRNA(Glu). tRNA(Glu) + L-Glutamate + ATP <=> L-Glutamyl-tRNA(Glu) + Diphosphate + AMP (R05578, EC 6.1.1.17). Catalysed by glutamyl-tRNA synthetase: ears2 (131529527); bifunctional glutamyl/prolyl-tRNA synthetase: eprs1 (131523356).
Malonyl-[acp] methyl ester <=> 3-Ketoglutaryl-[acp] methyl ester. Malonyl-[acp] methyl ester + Malonyl-[acyl-carrier protein] <=> 3-Ketoglutaryl-[acp] methyl ester + CO2 + Acyl-carrier protein (R10115, EC 2.3.1.179). Catalysed by 3-oxoacyl-[acyl-carrier-protein] synthase II: oxsm.
Glutaryl-[acp] methyl ester <=> 3-Ketopimeloyl-[acp] methyl ester. Glutaryl-[acp] methyl ester + Malonyl-[acyl-carrier protein] <=> 3-Ketopimeloyl-[acp] methyl ester + CO2 + Acyl-carrier protein (R10119, EC 2.3.1.179). Catalysed by 3-oxoacyl-[acyl-carrier-protein] synthase II: oxsm.
alpha-D-Sedoheptulopyranose 7-phosphate <=> 2-epi-5-epi-Valiolone. alpha-D-Sedoheptulopyranose 7-phosphate <=> 2-epi-5-epi-Valiolone + Orthophosphate (R10937, EC 4.2.3.152). Catalysed by 2-epi-5-epi-valiolone synthase: eevs (131542646).
Dodecanoyl-[acyl-carrier protein] <=> Dodecanoic acid. Dodecanoyl-[acyl-carrier protein] + H2O <=> Acyl-carrier protein + Dodecanoic acid (R04014, EC 3.1.2.21). Catalysed by medium-chain acyl-[acyl-carrier-protein] hydrolase: olah (131525541).
Uridine <=> alpha-D-Ribose 1-phosphate. Uridine + Orthophosphate <=> Uracil + alpha-D-Ribose 1-phosphate (R01876, EC 2.4.2.3). Catalysed by uridine phosphorylase: upp1 (131521473), upp2 (131547311).
Riboflavin <=> FMN. ATP + Riboflavin <=> ADP + FMN (R00549, EC 2.7.1.26). Catalysed by riboflavin kinase: rfk (131546240).
FMN <=> FAD. ATP + FMN <=> Diphosphate + FAD (R00161, EC 2.7.7.2). Catalysed by FAD synthetase: flad1 (131522591).
5-Methoxy-2-methyl-3-(all-trans-polyprenyl)benzene-1,4-diol <=> 3-Demethylubiquinol. 5-Methoxy-2-methyl-3-(all-trans-polyprenyl)benzene-1,4-diol + Reduced acceptor + Oxygen <=> 3-Demethylubiquinol + Acceptor + H2O (R12067, EC 1.14.99.60). Catalysed by 3-demethoxyubiquinol 3-hydroxylase: 131537718, coq7.
L-Cystathionine <=> L-Homocysteine. L-Cystathionine + H2O <=> L-Homocysteine + Ammonia + Pyruvate (R01286, EC 4.4.1.13). Catalysed by kynurenine---oxoglutarate transaminase / cysteine-S-conjugate beta-lyase / glutamine---phenylpyruvate transaminase: kyat1 (131541165), 131542098.
L-Homocysteine <=> L-Methionine. 5-Methyltetrahydrofolate + L-Homocysteine <=> Tetrahydrofolate + L-Methionine (R00946, EC 2.1.1.13). Catalysed by 5-methyltetrahydrofolate--homocysteine methyltransferase: mtr (131551167).
Cob(II)yrinate a,c diamide <=> Adenosyl cobyrinate a,c diamide. 2 ATP + 2 Cob(II)yrinate a,c diamide + [Reduced NADPH---hemoprotein reductase] <=> 2 Triphosphate + 2 Adenosyl cobyrinate a,c diamide + [Oxidized NADPH---hemoprotein reductase] (R12184, EC 2.5.1.17). Catalysed by cob(I)alamin adenosyltransferase: mmab (131541396).
5-Carboxy-2-pentenoyl-CoA <=> (3S)-3-Hydroxyadipyl-CoA. 5-Carboxy-2-pentenoyl-CoA + H2O <=> (3S)-3-Hydroxyadipyl-CoA (R06942, EC 4.2.1.17). Catalysed by enoyl-CoA hydratase: echs1; enoyl-CoA hydratase / 3-hydroxyacyl-CoA dehydrogenase / 3,2-trans-enoyl-CoA isomerase: ehhadh; enoyl-CoA hydratase / long-chain 3-hydroxyacyl-CoA dehydrogenase: hadhab, hadhaa.
(3S)-3-Hydroxyadipyl-CoA <=> 3-Oxoadipyl-CoA. (3S)-3-Hydroxyadipyl-CoA + NAD+ <=> 3-Oxoadipyl-CoA + NADH + H+ (R06941, EC 1.1.1.35). Catalysed by 3-hydroxyacyl-CoA dehydrogenase: hadh; enoyl-CoA hydratase / 3-hydroxyacyl-CoA dehydrogenase / 3,2-trans-enoyl-CoA isomerase: ehhadh.
D-Fructose 6-phosphate <=> D-Mannose 6-phosphate. D-Mannose 6-phosphate <=> D-Fructose 6-phosphate (R00772, EC 5.3.1.8). Catalysed by mannose-6-phosphate isomerase: mpi (131534506).
L-Galactose <=> L-Galactono-1,4-lactone. L-Galactose + NAD+ <=> L-Galactono-1,4-lactone + NADH + H+ (R07675, EC 1.1.1.122). Catalysed by D-threo-aldose 1-dehydrogenase: hsd17b14 (131535990).
Oxaloacetate <=> L-Aspartate. L-Aspartate + 2-Oxoglutarate <=> Oxaloacetate + L-Glutamate (R00355, EC 2.6.1.1). Catalysed by aspartate aminotransferase, cytoplasmic: got1l1, got1; aspartate aminotransferase, mitochondrial: got2a, got2b.
Pyruvate <=> L-Alanine. L-Alanine + 2-Oxoglutarate <=> Pyruvate + L-Glutamate (R00258, EC 2.6.1.2). Catalysed by alanine transaminase: 131522871, 131522883, gptl (131526535), gpt2 (131543736), si:ch211-217a12.1 (131550547), gpt (131553665).
L-Glutamate <=> N-Acetyl-L-glutamate. Acetyl-CoA + L-Glutamate <=> CoA + N-Acetyl-L-glutamate (R00259, EC 2.3.1.1). Catalysed by N-acetylglutamate synthase: nags (131537056).
7,8-Dihydroneopterin 3'-triphosphate <=> 6-Carboxy-5,6,7,8-tetrahydropterin. 7,8-Dihydroneopterin 3'-triphosphate + H2O <=> 6-Carboxy-5,6,7,8-tetrahydropterin + Acetaldehyde + Triphosphate (R09959, EC 4.1.2.50). Catalysed by 6-pyruvoyltetrahydropterin/6-carboxytetrahydropterin synthase: pts.
Acetate <=> Acetyl-CoA. ATP + Acetate + CoA <=> AMP + Diphosphate + Acetyl-CoA (R00235, EC 6.2.1.1). Catalysed by acetyl-CoA synthetase: acss1 (131523704), acss2l (131526218), acss2 (131532063).
L-Gulonate <=> L-Gulono-1,4-lactone. L-Gulono-1,4-lactone + H2O <=> L-Gulonate (R02933, EC 3.1.1.17). Catalysed by gluconolactonase: rgn (131542425).
2-Oxo-3-hydroxy-4-phosphobutanoate <=> O-Phospho-4-hydroxy-L-threonine. O-Phospho-4-hydroxy-L-threonine + 2-Oxoglutarate <=> 2-Oxo-3-hydroxy-4-phosphobutanoate + L-Glutamate (R05085, EC 2.6.1.52). Catalysed by phosphoserine aminotransferase: psat1.
Pyridoxine phosphate <=> Pyridoxal phosphate. Pyridoxine phosphate + Oxygen <=> Hydrogen peroxide + Pyridoxal phosphate (R00278, EC 1.4.3.5). Catalysed by pyridoxamine 5'-phosphate oxidase: pnpo (131551515).
Thiamin monophosphate <=> Thiamine. Thiamin monophosphate + H2O <=> Thiamine + Orthophosphate (R02135, EC 3.1.3.1, 3.1.3.2). Catalysed by alkaline phosphatase: alp3, alpi.2, alpi.1, alpl; low molecular weight phosphotyrosine protein phosphatase: acp1 (131532202).
Thiamine <=> Thiamin diphosphate. ATP + Thiamine <=> AMP + Thiamin diphosphate (R00619, EC 2.7.6.2). Catalysed by thiamine pyrophosphokinase: tpk1 (131533053).
L-Tryptophan <=> Tryptamine. L-Tryptophan <=> Tryptamine + CO2 (R00685, EC 4.1.1.105, 4.1.1.28). Catalysed by aromatic-L-amino-acid/L-tryptophan decarboxylase: ddc.
2-trans,6-trans-Farnesal <=> Farnesoic acid. 2-trans,6-trans-Farnesal + NAD+ + H2O <=> Farnesoic acid + NADH + H+ (R08146, EC 1.2.1.3). Catalysed by aldehyde dehydrogenase (NAD+): aldh3a2a, aldh3a1, aldh3a2b, aldh16a1, 131541617.
L-Threonine <=> 2-Oxobutanoate. L-Threonine <=> 2-Oxobutanoate + Ammonia (R00996, EC 4.3.1.19). Catalysed by threonine dehydratase: 131551791; L-serine/L-threonine ammonia-lyase: sdsl.
L-Cystathionine <=> L-Cysteine. L-Cystathionine + H2O <=> L-Cysteine + Ammonia + 2-Oxobutanoate (R01001, EC 4.4.1.1). Catalysed by cystathionine gamma-lyase: cth (131542206), 131542207.
L-Tyrosine <=> Tyramine. L-Tyrosine <=> Tyramine + CO2 (R00736, EC 4.1.1.28). Catalysed by aromatic-L-amino-acid/L-tryptophan decarboxylase: ddc.
Ammonia <=> L-Glutamine. ATP + L-Glutamate + Ammonia <=> ADP + Orthophosphate + L-Glutamine (R00253, EC 6.3.1.2). Catalysed by glutamine synthetase: 131529190, glula (131531313), glulb (131542070).
(2R)-3-Sulfolactate <=> 3-Sulfopyruvate. (2R)-3-Sulfolactate + NAD+ <=> 3-Sulfopyruvate + NADH + H+ (R07136, EC 1.1.1.37). Catalysed by malate dehydrogenase: mdh1ab, mdh1aa; malate dehydrogenase: mdh2.
N-Acetylornithine <=> L-Ornithine. N-Acetylornithine + H2O <=> Acetate + L-Ornithine (R00669, EC 3.5.1.14). Catalysed by aminoacylase: acy1 (131531179).
L-Aspartate <=> beta-Alanine. L-Aspartate <=> beta-Alanine + CO2 (R00489, EC 4.1.1.11, 4.1.1.15). Catalysed by glutamate decarboxylase: gad3, gad2, gad1b, gad1a; sulfinoalanine decarboxylase / aspartate 1-decarboxylase: csad (131531546).
Acetoacetate <=> (R)-3-Hydroxybutanoate. (R)-3-Hydroxybutanoate + NAD+ <=> Acetoacetate + NADH + H+ (R01361, EC 1.1.1.30). Catalysed by 3-hydroxybutyrate dehydrogenase: bdh1 (131532942).
Spermine <=> 3-Aminopropanal. Spermine + Oxygen + H2O <=> Spermidine + 3-Aminopropanal + Hydrogen peroxide (R09076, EC 1.5.3.16). Catalysed by spermine oxidase: paox1 (131545200), smox (131548681).
3-Aminopropanal <=> beta-Alanine. 3-Aminopropanal + NAD+ + H2O <=> beta-Alanine + NADH + H+ (R00904, EC 1.2.1.3, 1.2.1.5). Catalysed by aldehyde dehydrogenase (NAD+): aldh3a2a, aldh3a1, aldh3a2b, aldh16a1, 131541617; aldehyde dehydrogenase (NAD(P)+): aldh3b1 (131536416); aldehyde dehydrogenase family 9 member A1: aldh9a1b, aldh9a1a.1; aldehyde dehydrogenase family 7 member A1: aldh7a1.
dTDP-glucose <=> dTDP-4-oxo-6-deoxy-D-glucose. dTDP-glucose <=> dTDP-4-oxo-6-deoxy-D-glucose + H2O (R06513, EC 4.2.1.46). Catalysed by dTDP-glucose 4,6-dehydratase: 131542588.
N-Acetyl-alpha-D-galactosamine 1-phosphate <=> UDP-N-acetyl-D-galactosamine. UTP + N-Acetyl-alpha-D-galactosamine 1-phosphate <=> Diphosphate + UDP-N-acetyl-D-galactosamine (R10183, EC 2.7.7.83). Catalysed by UDP-N-acetylglucosamine/UDP-N-acetylgalactosamine diphosphorylase: uap1l1, uap1.
Glycerone <=> Glycerone phosphate. ATP + Glycerone <=> ADP + Glycerone phosphate (R01011, EC 2.7.1.29). Catalysed by triose/dihydroxyacetone kinase / FAD-AMP lyase (cyclizing): tkfc (131544160).
(S)-Malate <=> Pyruvate + CO2. (S)-Malate + NADP+ <=> Pyruvate + CO2 + NADPH + H+ (R00216, EC 1.1.1.40). Catalysed by malate dehydrogenase (oxaloacetate-decarboxylating)(NADP+): me1 (131522226), me3 (131547267).
Sulfate <=> Adenylyl sulfate. ATP + Sulfate <=> Diphosphate + Adenylyl sulfate (R00529, EC 2.7.7.4). Catalysed by 3'-phosphoadenosine 5'-phosphosulfate synthase: papss2a (131522888), papss1 (131542356), papss2b (131551293).
Adenylyl sulfate <=> 3'-Phosphoadenylyl sulfate. ATP + Adenylyl sulfate <=> ADP + 3'-Phosphoadenylyl sulfate (R00509, EC 2.7.1.25). Catalysed by 3'-phosphoadenosine 5'-phosphosulfate synthase: papss2a, papss1, papss2b.
2,5-Dioxopentanoate <=> 2-Oxoglutarate. 2,5-Dioxopentanoate + NADP+ + H2O <=> 2-Oxoglutarate + NADPH + H+ (R00264, EC 1.2.1.3). Catalysed by aldehyde dehydrogenase (NAD+): aldh3a2a, aldh3a1, aldh3a2b, aldh16a1, 131541617.
Phenylpyruvate <=> L-Phenylalanine. L-Phenylalanine + 2-Oxoglutarate <=> Phenylpyruvate + L-Glutamate (R00694, EC 2.6.1.1, 2.6.1.5). Catalysed by tyrosine aminotransferase: tat; aspartate aminotransferase, cytoplasmic: got1l1, got1; aspartate aminotransferase, mitochondrial: got2a, got2b.
L-Glutamate 5-semialdehyde <=> L-Glutamate. L-Glutamate 5-semialdehyde + NADP+ + H2O <=> L-Glutamate + NADPH + H+ (R13148, EC 1.2.1.88). Catalysed by 1-pyrroline-5-carboxylate dehydrogenase: aldh4a1 (131549922).
D-Mannose 6-phosphate <=> 3-Deoxy-D-glycero-D-galacto-non-2-ulopyranosonate 9-phosphate. Phosphoenolpyruvate + D-Mannose 6-phosphate + H2O <=> 3-Deoxy-D-glycero-D-galacto-non-2-ulopyranosonate 9-phosphate + Orthophosphate (R11439, EC 2.5.1.132). Catalysed by sialic acid synthase: 131524664, nansb, nansa.
3-Deoxy-D-glycero-D-galacto-non-2-ulopyranosonate <=> CMP-3-deoxy-D-glycero-D-galacto-non-2-ulopyranosonate. CTP + 3-Deoxy-D-glycero-D-galacto-non-2-ulopyranosonate <=> Diphosphate + CMP-3-deoxy-D-glycero-D-galacto-non-2-ulopyranosonate (R11441, EC 2.7.7.92). Catalysed by N-acylneuraminate/3-deoxy-D-glycero-D-galacto-nononate cytidylyltransferase: 131524839, cmasb, cmasa.
UDP-glucuronate <=> UDP-D-xylose. UDP-glucuronate <=> UDP-D-xylose + CO2 (R01384, EC 4.1.1.35). Catalysed by UDP-glucuronate decarboxylase: uxs1 (131546847).
N-Acetyl-D-glucosamine <=> N-Acetyl-D-glucosamine 6-phosphate. ATP + N-Acetyl-D-glucosamine <=> ADP + N-Acetyl-D-glucosamine 6-phosphate (R01201, EC 2.7.1.59). Catalysed by N-acetylglucosamine kinase: nagk (131543643).
L-Ornithine <=> Putrescine. L-Ornithine <=> Putrescine + CO2 (R00670, EC 4.1.1.17). Catalysed by ornithine decarboxylase: odc1 (131523614).
Lc3Cer <=> Paragloboside. UDP-D-galactose + Lc3Cer <=> UDP + Paragloboside (R05977, EC 2.4.1.275, 2.4.1.-). Catalysed by beta-1,4-galactosyltransferase 1: b4galt1, b4galt1l; beta-1,4-galactosyltransferase 2: b4galt2; beta-1,4-galactosyltransferase 3: si:dkey-199f5.8, b4galt3; beta-1,4-galactosyltransferase 4: b4galt4 (131540386).
Hexadecanoic acid <=> Palmitoyl-CoA. ATP + Hexadecanoic acid + CoA <=> AMP + Palmitoyl-CoA + Diphosphate (R01280, EC 6.2.1.3). Catalysed by long-chain-fatty-acid---CoA ligase: acsl3b (131521399), acsl6 (131528956), acsl1a (131537981), acsl4b (131541125), acsl2 (131545822), acsl5 (131550603), acsl1b (131553127), acsl4a (131553325), acsl3a (131554408); long-chain-fatty-acid---CoA ligase: acsbg1 (131534221), 131540713, acsbg2 (131545818).
Ubiquinone + NADH + H+ => Ubiquinol + NAD+. Ubiquinone + NADH + H+ + 4 H+ <=> Ubiquinol + NAD+ + 4 H+ (R11945, EC 7.1.1.2). Catalysed by NADH-ubiquinone oxidoreductase chain 1: ND1 (18668130); NADH-ubiquinone oxidoreductase chain 2: ND2 (18668118); NADH-ubiquinone oxidoreductase chain 3: ND3 (18668124); NADH-ubiquinone oxidoreductase chain 4: ND4 (18668126); NADH-ubiquinone oxidoreductase chain 4L: ND4L (18668125); NADH-ubiquinone oxidoreductase chain 5: ND5 (18668127); NADH-ubiquinone oxidoreductase chain 6: ND6 (18668128); NADH dehydrogenase (ubiquinone) Fe-S protein 1: ndufs1 (131542285); NADH dehydrogenase (ubiquinone) Fe-S protein 2: ndufs2 (131545006); NADH dehydrogenase (ubiquinone) Fe-S protein 3: ndufs3 (131544212); NADH dehydrogenase (ubiquinone) Fe-S protein 7: ndufs7 (131549859); NADH dehydrogenase (ubiquinone) Fe-S protein 8: ndufs8a (131549608), ndufs8b (131553207); NADH dehydrogenase (ubiquinone) flavoprotein 1: ndufv1 (131525294); NADH dehydrogenase (ubiquinone) flavoprotein 2: ndufv2 (131526235).
Ubiquinone + Succinate <=> Ubiquinol + Fumarate (R13223, EC 1.3.5.1). Catalysed by succinate dehydrogenase (ubiquinone) flavoprotein subunit: sdha; succinate dehydrogenase (ubiquinone) iron-sulfur subunit: sdhb, 131532398.
D-Ribose 5-phosphate <=> 5-Phospho-alpha-D-ribose 1-diphosphate. ATP + D-Ribose 5-phosphate <=> AMP + 5-Phospho-alpha-D-ribose 1-diphosphate (R01049, EC 2.7.6.1). Catalysed by ribose-phosphate pyrophosphokinase: prps1a (131540952), prps1b (131553197).
(Glc)3 (GlcNAc)2 (Man)9 (PP-Dol)1 + Protein asparagine <=> Dolichyl diphosphate + (Glc)3 (GlcNAc)2 (Man)9 (Asn)1. Protein asparagine + G00008 <=> Dolichyl diphosphate + G00009 (R05976, EC 2.4.99.18). Catalysed by dolichyl-diphosphooligosaccharide---protein glycosyltransferase subunit 4: ost4 (131538354); dolichyl-diphosphooligosaccharide---protein glycosyltransferase: stt3b (131521220), 131526124, stt3a (131548732); dolichyl-diphosphooligosaccharide---protein glycosyltransferase subunit 1 (ribophorin I): rpn1 (131549303); dolichyl-diphosphooligosaccharide---protein glycosyltransferase subunit 2 (ribophorin II): rpn2 (131549410); dolichyl-diphosphooligosaccharide---protein glycosyltransferase subunit DAD1/OST2: dad1 (131528988), 131532622; dolichyl-diphosphooligosaccharide---protein glycosyltransferase subunit DDOST/WBP1: ddost (131532089).
ADP + Orthophosphate <=> ATP + H2O. ATP + H2O <=> ADP + Orthophosphate (R00086, EC 3.6.1.15, 3.6.1.5, 3.6.1.-). Catalysed by adenosinetriphosphatase: entpd2b (131528617), entpd2a.1 (131540067), entpd2a.2 (131541066); apyrase: entpd3 (131522081), entpd8 (131542680), entpd1 (131551590); nucleoside-triphosphatase: ntpcr (131552304).
Malonyl-[acyl-carrier protein] + Hexadecanoyl-[acp] <=> 3-Oxostearoyl-[acp]. Hexadecanoyl-[acp] + Malonyl-[acyl-carrier protein] <=> 3-Oxostearoyl-[acp] + Acyl-carrier protein + CO2 (R07762, EC 2.3.1.179, 2.3.1.199). Catalysed by 3-oxoacyl-[acyl-carrier-protein] synthase II: oxsm; elongation of very long chain fatty acids protein 6: elovl6l (131551685), elovl6 (131553565).
Octanoyl-[acp] <=> Octanoic acid. Octanoyl-[acp] + H2O <=> Acyl-carrier protein + Octanoic acid (R08157, EC 3.1.2.21). Catalysed by medium-chain acyl-[acyl-carrier-protein] hydrolase: olah.
Decanoyl-[acp] <=> Decanoic acid. Decanoyl-[acp] + H2O <=> Acyl-carrier protein + Decanoic acid (R08158, EC 3.1.2.21). Catalysed by medium-chain acyl-[acyl-carrier-protein] hydrolase: olah.
Tetradecanoyl-[acp] <=> Tetradecanoic acid. Tetradecanoyl-[acp] + H2O <=> Acyl-carrier protein + Tetradecanoic acid (R08159, EC 3.1.2.14). Catalysed by fatty acid synthase, animal type: fasn.
Hexadecanoyl-[acp] <=> Hexadecanoic acid. Hexadecanoyl-[acp] + H2O <=> Acyl-carrier protein + Hexadecanoic acid (R01706, EC 2.3.1.85). Catalysed by fatty acid synthase, animal type: fasn.
Hexadecanoic acid <=> Palmitoyl-CoA. Palmitoyl-CoA + H2O <=> CoA + Hexadecanoic acid (R01274, EC 3.1.2.2, 3.1.2.22). Catalysed by acyl-coenzyme A thioesterase 1/2/4: acot20 (131527457), acot19 (131533937); palmitoyl-protein thioesterase: ppt2a.2 (131520519), ppt1 (131526189), ppt2b (131526281); acyl-coenzyme A thioesterase 7: acot7 (131545587).
Palmitoyl-CoA + Retinol <=> CoA + Retinyl palmitate (R02367, EC 2.3.1.76). Catalysed by diacylglycerol O-acyltransferase 1: dgat1b, dgat1a.
Links Retinyl palmitate and Hexadecanoic acid + Retinol. Retinyl palmitate + H2O <=> Retinol + Hexadecanoic acid (R02368, EC 3.1.1.-). Catalysed by patatin-like phospholipase domain-containing protein 4: pnpla4 (131546696).
Retinol <=> Retinal. Retinol + NAD+ <=> Retinal + NADH + H+ (R02124, EC 1.1.1.1, 1.1.1.105). Catalysed by S-(hydroxymethyl)glutathione dehydrogenase / alcohol dehydrogenase: adh8a (131551802), 131551803, zgc:77938 (131553172), adh5l (131553173), adh5 (131553447); all-trans-retinol dehydrogenase (NAD+): si:dkey-221h15.4 (131527357), sdr16c5b (131544991); dehydrogenase/reductase SDR family member 7C: dhrs7ca (131536301), dhrs7cb (131551107).
Retinal <=> beta-Carotene. beta-Carotene + Oxygen <=> 2 Retinal (R00032, EC 1.13.11.63). Catalysed by beta-carotene 15,15'-dioxygenase: bco1l (131543254), bco1 (131544153).
Retinal <=> Retinoate. Retinal + NAD+ + H2O <=> Retinoate + NADH + H+ (R02123, EC 1.2.1.36). Catalysed by retinal dehydrogenase: aldh1a2 (131544375), aldh1a3 (131545025).
Retinoate <=> all-trans-4-Hydroxyretinoic acid. Retinoate + [Reduced NADPH---hemoprotein reductase] + Oxygen <=> all-trans-4-Hydroxyretinoic acid + [Oxidized NADPH---hemoprotein reductase] + H2O (R08392, EC 1.14.14.1, 1.14.14.-). Catalysed by cytochrome P450 family 3 subfamily A: 131536899, 131538018; cytochrome P450 family 26 subfamily A: cyp26a1 (131551059); cytochrome P450 family 26 subfamily B: cyp26b1 (131544638); cytochrome P450 family 26 subfamily C: cyp26c1 (131523205).
Retinal <=> Retinoate. Retinal + Oxygen + H2O <=> Retinoate + Hydrogen peroxide (R02125, EC 1.2.3.1). Catalysed by aldehyde oxidase: aox5 (131529641), aox6 (131529646).
Links Retinol and Retinyl ester. Acyl-CoA + Retinol <=> CoA + Retinyl ester (R02366, EC 2.3.1.76). Catalysed by diacylglycerol O-acyltransferase 1: dgat1b, dgat1a.
Links Retinyl ester and 11-cis-Retinol. Retinyl ester + H2O <=> 11-cis-Retinol + Fatty acid (R08388, EC 3.1.1.64). Catalysed by retinoid isomerohydrolase / lutein isomerase: rpe65a (131527276), 131545344.
11-cis-Retinol <=> 11-cis-Retinyl palmitate. Palmitoyl-CoA + 11-cis-Retinol <=> CoA + 11-cis-Retinyl palmitate (R08381, EC 2.3.1.76). Catalysed by diacylglycerol O-acyltransferase 1: dgat1b, dgat1a.
11-cis-Retinol <=> 11-cis-Retinyl palmitate. Palmitoylphosphatidylcholine + 11-cis-Retinol <=> 11-cis-Retinyl palmitate + 2-Acyl-sn-glycero-3-phosphocholine (R08389, EC 2.3.1.135). Catalysed by phosphatidylcholine-retinol O-acyltransferase: si:dkey-30k22.5 (131543983), 131548138, lratb.2 (131548148), lrata (131549657).
Retinol <=> Retinal. Retinol + NADP+ <=> Retinal + NADPH + H+ (R08379, EC 1.1.1.300, 1.1.1.-). Catalysed by short-chain dehydrogenase/reductase 3: dhrs3a (131531510), dhrs3b (131548900); dehydrogenase/reductase SDR family member 4: dhrs4 (131544313); retinol dehydrogenase 8: zgc:109982 (131542485), 131545466, 131545476; retinol dehydrogenase 10: rdh10b (131526580), rdh10a (131533589), rdh20 (131542926), 131549473; retinol dehydrogenase 12: crdhl (131521551), crdh (131525581), si:dkey-94e7.2 (131528856), si:dkey-73n8.3 (131532846), zgc:112332 (131533179), rdh12l (131533528), 131543393, 131543923, 131543924, rdh12 (131552077).
Links Retinol and Retinyl ester. Phosphatidylcholine + Retinol <=> 2-Acyl-sn-glycero-3-phosphocholine + Retinyl ester (R08387, EC 2.3.1.135). Catalysed by phosphatidylcholine-retinol O-acyltransferase: si:dkey-30k22.5, 131548138, lratb.2, lrata.
CoA <=> Acyl-carrier protein. CoA + Apo-[acyl-carrier protein] <=> Adenosine 3',5'-bisphosphate + Acyl-carrier protein (R01625, EC 2.7.8.-). Catalysed by 4'-phosphopantetheinyl transferase: aasdhppt (131520705).
Pantetheine 4'-phosphate <=> Dephospho-CoA. Dephospho-CoA + H2O <=> Pantetheine 4'-phosphate + AMP (R03036, EC 3.6.1.9). Catalysed by ectonucleotide pyrophosphatase/phosphodiesterase family member 1/3: 131526080, enpp1 (131527020).
Acetyl-CoA <=> Malonyl-CoA. Malonyl-CoA <=> Acetyl-CoA + CO2 (R00233, EC 4.1.1.9). Catalysed by malonyl-CoA decarboxylase: mlycd (131524108).
Malonyl-CoA <=> Very-long-chain 3-oxoacyl-CoA. Very-long-chain acyl-CoA + Malonyl-CoA <=> Very-long-chain 3-oxoacyl-CoA + CO2 + CoA (R10825, EC 2.3.1.199). Catalysed by elongation of very long chain fatty acids protein 6: elovl6l, elovl6; elongation of very long chain fatty acids protein 2: elovl2 (131533704); elongation of very long chain fatty acids protein 5: elovl5 (131552800); elongation of very long chain fatty acids protein 1: elovl1a (131529289), elovl1b (131549290); elongation of very long chain fatty acids protein 4: elovl4a (131522207), elovl4b (131531954), elovl8b (131545524), elovl8a (131552936); elongation of very long chain fatty acids protein 7: elovl7a (131545681), elovl7b (131548187).
Acetoacetyl-CoA <=> Acetoacetate. Succinyl-CoA + Acetoacetate <=> Succinate + Acetoacetyl-CoA (R00410, EC 2.8.3.5). Catalysed by 3-oxoacid CoA-transferase: oxct1b (131528221), oxct1a (131545771).
Acetoacetyl-CoA <=> Acetoacetate. ATP + Acetoacetate + CoA <=> AMP + Diphosphate + Acetoacetyl-CoA (R01357, EC 6.2.1.16). Catalysed by acetoacetyl-CoA synthetase: aacs (131541022).
Cholesterol <=> Cholesterol sulfate. Cholesterol + Sulfate <=> Cholesterol sulfate + H2O (R08941, EC 3.1.6.2). Catalysed by steryl-sulfatase: sts (131548909).
Cholesterol <=> Cholesterol sulfate. Cholesterol + 3'-Phosphoadenylyl sulfate <=> Cholesterol sulfate + Adenosine 3',5'-bisphosphate (R08977, EC 2.8.2.2). Catalysed by alcohol sulfotransferase: sult2st3 (131521896), 131550769, 131551154.
Cholesterol <=> 7-Dehydrocholesterol. Cholesterol + Oxygen + NADH + H+ <=> 7-Dehydrocholesterol + NAD+ + 2 H2O (R11007, EC 1.14.19.21). Catalysed by cholesterol 7-desaturase: zgc:92275 (131528618).
Cholesterol <=> 7-Dehydrocholesterol. Cholesterol + Oxygen + NADPH + H+ <=> 7-Dehydrocholesterol + NADP+ + 2 H2O (R11008, EC 1.14.19.21). Catalysed by cholesterol 7-desaturase: zgc:92275.
3alpha,7alpha-Dihydroxy-5beta-cholestane <=> 3alpha,7alpha,12alpha-Trihydroxy-5beta-cholestane. 3alpha,7alpha-Dihydroxy-5beta-cholestane + [Reduced NADPH---hemoprotein reductase] + Oxygen <=> 3alpha,7alpha,12alpha-Trihydroxy-5beta-cholestane + [Oxidized NADPH---hemoprotein reductase] + H2O (R07204, EC 1.14.14.139). Catalysed by sterol 12-alpha-hydroxylase: 131525180.
Episterol <=> 5,7,24(28)-Ergostatrienol. Episterol + 2 Ferrocytochrome b5 + Oxygen + 2 H+ <=> 5,7,24(28)-Ergostatrienol + 2 Ferricytochrome b5 + 2 H2O (R07505). Catalysed by Delta7-sterol 5-desaturase: sc5d.
24-Methylenecholesterol <=> 24-epi-Campesterol. 24-Methylenecholesterol + NADPH + H+ <=> 24-epi-Campesterol + NADP+ (R11096, EC 1.3.1.-). Catalysed by Delta24-sterol reductase: dhcr24.
Carnosine <=> beta-Alanyl-N(pi)-methyl-L-histidine. S-Adenosyl-L-methionine + Carnosine <=> S-Adenosyl-L-homocysteine + beta-Alanyl-N(pi)-methyl-L-histidine (R02144, EC 2.1.1.22). Catalysed by carnosine N-methyltransferase: 131540079.
beta-Alanine <=> Carnosine. Carnosine + H2O <=> beta-Alanine + L-Histidine (R01166, EC 3.4.13.18). Catalysed by cytosolic nonspecific dipeptidase: cndp2 (131525934).
3-Oxopropanoate <=> beta-Alanine. beta-Alanine + 2-Oxoglutarate <=> 3-Oxopropanoate + L-Glutamate (R00908, EC 2.6.1.19). Catalysed by 4-aminobutyrate aminotransferase / (S)-3-amino-2-methylpropionate transaminase: abat.
Propanoyl-CoA <=> (S)-Methylmalonyl-CoA. (S)-Methylmalonyl-CoA <=> Propanoyl-CoA + CO2 (R00923, EC 4.1.1.-). Catalysed by ethylmalonyl-CoA/methylmalonyl-CoA decarboxylase: echdc1 (131521416).
Methylmalonate <=> (R)-Methylmalonyl-CoA. Methylmalonate + CoA + ATP <=> (R)-Methylmalonyl-CoA + AMP + Diphosphate (R03383, EC 6.2.1.-). Catalysed by malonyl-CoA/methylmalonyl-CoA synthetase: acsf3 (131544946).
Propanoyl-CoA <=> 2-Methylacetoacetyl-CoA. Propanoyl-CoA + Acetyl-CoA <=> CoA + 2-Methylacetoacetyl-CoA (R00927, EC 2.3.1.16). Catalysed by acetyl-CoA acyltransferase 2: acaa2; acetyl-CoA acyltransferase: hadhb; acetyl-CoA acyltransferase 1: acaa1.
Propanoyl-CoA <=> Enzyme N6-(S-propyldihydrolipoyl)lysine. Propanoyl-CoA + Enzyme N6-(dihydrolipoyl)lysine <=> CoA + Enzyme N6-(S-propyldihydrolipoyl)lysine (R10998, EC 2.3.1.168). Catalysed by 2-oxoisovalerate dehydrogenase E2 component (dihydrolipoyl transacylase): dbt, 131551069.

This pathway is Metabolic pathways - Onychostoma macrolepis.
KEGG pathway omc01100
